Cardiolipin Biosynthesis CL(22:5(4Z,7Z,10Z,13Z,16Z)/16:1(9Z)/14:0/16:1(9Z)) (SMP0689591)

Organism: Rattus norvegicus
Category: Metabolite Pathway / Metabolic
Propagated by homology from SMP0236748

Description
Cardiolipin (CL) is an important component of the inner mitochondrial membrane where it constitutes about 20% of the total lipid composition. It is essential for the optimal function of numerous enzymes that are involved in mitochondrial energy metabolism (Wikipedia). Cardiolipin biosynthesis occurs mainly in the mitochondria, but there also exists an alternative synthesis route for CDP-diacylglycerol that takes place in the endoplasmic reticulum. This second route may supplement this pathway. All membrane-localized enzymes are coloured dark green in the image. First, dihydroxyacetone phosphate (or glycerone phosphate) from glycolysis is used by the cytosolic enzyme glycerol-3-phosphate dehydrogenase [NAD(+)] to synthesize sn-glycerol 3-phosphate. Second, the mitochondrial outer membrane enzyme glycerol-3-phosphate acyltransferase esterifies an acyl-group to the sn-1 position of sn-glycerol 3-phosphate to form 1-acyl-sn-glycerol 3-phosphate (lysophosphatidic acid or LPA). Third, the enzyme 1-acyl-sn-glycerol-3-phosphate acyltransferase converts LPA into phosphatidic acid (PA or 1,2-diacyl-sn-glycerol 3-phosphate) by esterifying an acyl-group to the sn-2 position of the glycerol backbone. PA is then transferred to the inner mitochondrial membrane to continue cardiolipin synthesis. Fourth, magnesium-dependent phosphatidate cytidylyltransferase catalyzes the conversion of PA into CDP-diacylglycerol. Fifth, CDP-diacylglycerol--glycerol-3-phosphate 3-phosphatidyltransferase synthesizes phosphatidylglycerophosphate (PGP). Sixth, phosphatidylglycerophosphatase and protein-tyrosine phosphatase dephosphorylates PGP to form phosphatidylglycerol (PG). Last, cardiolipin synthase catalyzes the synthesis of cardiolipin by transferring a phosphatidyl group from a second CDP-diacylglycerol to PG. It requires a divalent metal cation cofactor.

References
PMID 15057822, PMID 22673903, PMID 15489334, PMID 15632090